Furfural degradation in Burkholderia gladioli (strain BSR3)
Subsystem of Path2Models BMID000000140602, a genome-scale metabolic model of Burkholderia gladioli (strain BSR3). It holds 4 reactions and 1 gene.
The model assigns no subsystems; reactions are grouped by the KEGG pathway of their KEGG reaction, so a group may be only a fragment of its pathway. Arrows are two-way because the pipeline did not curate directions.

reaction | equation | compartment | EC | gene rule | PMID
Furfural + H2O + Oxygen <=> 2-Furoate + Hydrogen peroxide | furfural + H2O + dioxygen <=> 2-furoate + hydrogen peroxide | intracellular | - | bgla_2g10080 | -
5-Hydroxymethyl-2-furaldehyde + H2O + Oxygen <=> 5-Hydroxymethyl-2-furoate + Hydrogen peroxide | 5-hydroxymethylfurfural + H2O + dioxygen <=> kegg_C20448 + hydrogen peroxide | intracellular | - | bgla_2g10080 | -
5-Hydroxymethyl-2-furoate + Oxygen <=> 5-Formyl-2-furoate + Hydrogen peroxide | kegg_C20448 + dioxygen <=> kegg_C20449 + hydrogen peroxide | intracellular | - | bgla_2g10080 | -
5-Formyl-2-furoate + H2O + Oxygen <=> 2,5-Furandicarboxylate + Hydrogen peroxide | kegg_C20449 + H2O + dioxygen <=> kegg_C20450 + hydrogen peroxide | intracellular | - | bgla_2g10080 | -